filtered-Reactions.tbl (DriesClose/Validation-PaRMMoSaHN): CDP-diacylglycerol biosynthesis I
Organism: an organism or community that the file does not name
17 reactions and 2 genes.

1. sn-Glycerol-3-phosphate:NAD+ 2-oxidoreductase (rxn00611_c0), EC 1.1.1.8
   H+ + NADH + Glycerone-phosphate => NAD + Glycerol-3-phosphate  (cytosol)
   Genes: EABAIN_07195

2. sn-Glycerol-3-phosphate:NADP+ 2-oxidoreductase (rxn00612_c0), EC 1.1.1.94
   H+ + NADPH + Glycerone-phosphate => NADP + Glycerol-3-phosphate  (cytosol)
   Genes: EABAIN_07195

3. CTP:phosphatidate cytidyltransferase (rxn06043_c0), EC 2.7.7.41
   CTP + 1,2-diacyl-sn-glycerol 3-phosphate <=> PPi + H+ + CDP-diacylglycerol  (cytosol)
   Genes: EABAIN_11735

4. CDP-diacylglycerol synthetase (n-C12:0) (rxn08306_c0), EC 2.7.7.41
   CTP + 1,2-didodecanoyl-sn-glycerol 3-phosphate => PPi + H+ + CDP-1,2-didodecanoylglycerol  (cytosol)
   Genes: EABAIN_11735

5. CDP-diacylglycerol synthetase (n-C14:0) (rxn08307_c0), EC 2.7.7.41
   CTP + 1,2-ditetradecanoyl-sn-glycerol 3-phosphate => PPi + H+ + CDP-1,2-ditetradecanoylglycerol  (cytosol)
   Genes: EABAIN_11735

6. CDP-diacylglycerol synthetase (n-C14:1) (rxn08308_c0), EC 2.7.7.41
   CTP + 1,2-ditetradec-7-enoyl-sn-glycerol 3-phosphate => PPi + H+ + CDP-1,2-ditetradec-7-enoylglycerol  (cytosol)
   Genes: EABAIN_11735

7. CDP-diacylglycerol synthetase (n-C16:0) (rxn08309_c0), EC 2.7.7.41
   CTP + 1,2-dihexadecanoyl-sn-glycerol 3-phosphate => PPi + H+ + CDP-1,2-dihexadecanoylglycerol  (cytosol)
   Genes: EABAIN_11735

8. CDP-diacylglycerol synthetase (n-C16:1) (rxn08310_c0), EC 2.7.7.41
   CTP + 1,2-dihexadec-9-enoyl-sn-glycerol 3-phosphate => PPi + H+ + CDP-1,2-dihexadec-9-enoylglycerol  (cytosol)
   Genes: EABAIN_11735

9. CDP-diacylglycerol synthetase (n-C18:0) (rxn08311_c0), EC 2.7.7.41
   CTP + 1,2-dioctadecanoyl-sn-glycerol 3-phosphate => PPi + H+ + CDP-1,2-dioctadecanoylglycerol  (cytosol)
   Genes: EABAIN_11735

10. CDP-diacylglycerol synthetase (n-C18:1) (rxn08312_c0), EC 2.7.7.41
   CTP + 1,2-dioctadec-11-enoyl-sn-glycerol 3-phosphate => PPi + H+ + CDP-1,2-dioctadec-11-enoylglycerol  (cytosol)
   Genes: EABAIN_11735

11. isoheptadecanoyl-phosphatidate cytidylyltransferase (rxn10220_c0), EC 2.7.7.41
   CTP + 1,2-diisoheptadecanoyl-sn-glycerol 3-phosphate <=> PPi + H+ + CDP-1,2-diisoheptadecanoylglycerol  (cytosol)
   Genes: EABAIN_11735

12. anteisoheptadecanoyl-phosphatidate cytidylyltransferase (rxn10221_c0), EC 2.7.7.41
   CTP + 1,2-dianteisoheptadecanoyl-sn-glycerol 3-phosphate <=> PPi + H+ + CDP-1,2-dianteisoheptadecanoylglycerol  (cytosol)
   Genes: EABAIN_11735

13. isotetradecanoyl-phosphatidate cytidylyltransferase (rxn10222_c0), EC 2.7.7.41
   CTP + 1,2-diisotetradecanoyl-sn-glycerol 3-phosphate <=> PPi + H+ + CDP-1,2-diisotetradecanoylglycerol  (cytosol)
   Genes: EABAIN_11735

14. isopentadecanoyl-phosphatidate cytidylyltransferase (rxn10223_c0), EC 2.7.7.41
   CTP + 1,2-diisopentadecanoyl-sn-glycerol 3-phosphate <=> PPi + H+ + CDP-1,2-diisopentadecanoylglycerol  (cytosol)
   Genes: EABAIN_11735

15. anteisopentadecanoyl-phosphatidate cytidylyltransferase (rxn10224_c0), EC 2.7.7.41
   CTP + 1,2-dianteisopentadecanoyl-sn-glycerol 3-phosphate <=> PPi + H+ + CDP-1,2-dianteisopentadecanoylglycerol  (cytosol)
   Genes: EABAIN_11735

16. isohexadecanoyl-phosphatidate cytidylyltransferase (rxn10225_c0), EC 2.7.7.41
   CTP + 1,2-diisohexadecanoyl-sn-glycerol 3-phosphate <=> PPi + H+ + CDP-1,2-diisohexadecanoylglycerol  (cytosol)
   Genes: EABAIN_11735

17. CDP-2-O-(3'-hydroxy)geranyl-3-O-geranyl-sn-glycerol synthase (rxn10457_c0), EC 2.7.7.41
   CTP + 2-O-(3’-hydroxy)geranyl-3-O-geranyl-sn-glycerol => PPi + CDP-2-O-(3’-hydroxy)geranyl-3-O-geranyl-sn-glycerol  (cytosol)
   Genes: EABAIN_11735